kaempferol glycoside biosynthesis (Arabidopsis) in an organism or community that the file does not name
Subsystem of metacyc_16_0_correct_with_REVERSE (sthiele/pyasp), a genome-scale metabolic model of an organism or community that the file does not name. It holds 8 reactions.
The model file names no subsystems; reactions are grouped by the subsystem or pathway that their identifiers have in BiGG, VMH, KEGG or MetaCyc, so a group may be only a fragment of its pathway.

- UDP-D-glucose: C15H22N2O17P2 + kaempferol: C15H9O6 -> H+: H + kaempferol 7-O-glucoside: C21H19O11 + UDP: C9H11N2O12P2 in the CCO-CYTOSOL. RXN-8263, no gene assigned.
- UDP-D-glucose: C15H22N2O17P2 + kaempferol: C15H9O6 -> kaempferol-3-glucoside: C21H19O11 + UDP: C9H11N2O12P2 + H+: H in the CCO-CYTOSOL. UDPglucose:flavonol 3-O-D-glucosyltransferase, no gene assigned.
- UDP-D-glucose: C15H22N2O17P2 + kaempferol-3-glucoside: C21H19O11 -> kaempferol 3,7-O-diglucoside: C27H30O16 + UDP: C9H11N2O12P2 in the CCO-CYTOSOL. RXN-8270, no gene assigned.
- UDP-D-glucose: C15H22N2O17P2 + kaempferol-3-glucoside: C21H19O11 -> H+: H + kaempferol 3-O-beta-D-glucosyl-(1-2)-glucoside: C27H29O16 + UDP: C9H11N2O12P2 in the CCO-CYTOSOL. RXN-8289, no gene assigned.
- kaempferol-3-glucoside: C21H19O11 + dTDP-alpha-L-rhamnose: C16H24N2O15P2 -> kaempferol-3-glucoside-7-rhamnoside: C27H30O15 + dTDP: C10H13N2O11P2 in the CCO-CYTOSOL. RXN1F-443, no gene assigned.
- kaempferol: C15H9O6 + dTDP-alpha-L-rhamnose: C16H24N2O15P2 -> H+: H + kaempferol-3-rhamnoside: C21H19O10 + dTDP: C10H13N2O11P2 in the CCO-CYTOSOL. RXN1F-474, no gene assigned.
- kaempferol-3-rhamnoside: C21H19O10 + dTDP-alpha-L-rhamnose: C16H24N2O15P2 -> kaempferol-3-rhamnoside-7-rhamnoside: C27H30O14 + dTDP: C10H13N2O11P2 in the CCO-CYTOSOL. RXN1F-475, no gene assigned.
- UDP-D-glucose: C15H22N2O17P2 + kaempferol-3-rhamnoside: C21H19O10 -> kaempferol 3-O-rhamnoside-7-O-glucoside: C27H30O15 + UDP: C9H11N2O12P2 in the CCO-CYTOSOL. RXN-8266, no gene assigned.